Transport, extracellular in an organism or community that the file does not name (part 2 of 4)
Subsystem of Skeletal Muscle ['T3(81363)'] (ACabbia/tissueModels-distance), a genome-scale metabolic model of an organism or community that the file does not name. It holds 618 reactions and 150 genes.
The model file names no subsystems; reactions are grouped by the subsystem or pathway that their identifiers have in BiGG, VMH, KEGG or MetaCyc, so a group may be only a fragment of its pathway.

- glycine [cytoplasm] + sodium(1+) [extracellular space] + L-threonine [extracellular space] → glycine [extracellular space] + sodium(1+) [cytoplasm] + L-threonine [cytoplasm]. Y+LAT2 Utilized transport, encoded by HGNC:11064.
- glycine [extracellular space] + sodium(1+) [extracellular space] + L-threonine [cytoplasm] → glycine [cytoplasm] + sodium(1+) [cytoplasm] + L-threonine [extracellular space]. Y+LAT2 Utilized transport, encoded by HGNC:11064.
- glycine [cytoplasm] + L-homoserine [extracellular space] + sodium(1+) [extracellular space] → glycine [extracellular space] + L-homoserine [cytoplasm] + sodium(1+) [cytoplasm]. Y+LAT2 Utilized transport, encoded by HGNC:11064.
- glycine [extracellular space] + L-lysinium(1+) [cytoplasm] + sodium(1+) [extracellular space] → glycine [cytoplasm] + L-lysinium(1+) [extracellular space] + sodium(1+) [cytoplasm]. Y+LAT2 Utilized transport, encoded by HGNC:11064.
- L-citrulline [cytoplasm] + L-lysinium(1+) [extracellular space] ⇌ L-citrulline [extracellular space] + L-lysinium(1+) [cytoplasm]. Y+LAT2 Utilized transport, encoded by HGNC:11064.
- L-citrulline [cytoplasm] + L-histidine [extracellular space] ⇌ L-citrulline [extracellular space] + L-histidine [cytoplasm]. Y+LAT2 Utilized transport, encoded by HGNC:11064.
- L-histidine [cytoplasm] + ornithine [extracellular space] ⇌ L-histidine [extracellular space] + ornithine [cytoplasm]. Y+LAT2 Utilized transport, encoded by HGNC:11064.
- L-histidine [extracellular space] → L-histidine [cytoplasm]. L-histidine transport via diffusion (extracellular to cytosol), encoded by HGNC:14679.
- glycine [extracellular space] + L-histidine [cytoplasm] + sodium(1+) [extracellular space] → glycine [cytoplasm] + L-histidine [extracellular space] + sodium(1+) [cytoplasm]. Y+LAT2 Utilized transport, encoded by HGNC:11064.
- gamma-aminobutyric acid [extracellular space] + 2 sodium(1+) [extracellular space] ⇌ gamma-aminobutyric acid [cytoplasm] + 2 sodium(1+) [cytoplasm]. 4-aminobutyrate reversible transport in via sodium symport (1:2), encoded by HGNC:11042 or HGNC:11044 or HGNC:11045 or HGNC:11046.
- gamma-aminobutyric acid [extracellular space] + H+ [extracellular space] ⇌ gamma-aminobutyric acid [cytoplasm] + H+ [cytoplasm]. 4-aminobutyrate reversible transport in via proton symport, encoded by HGNC:18761.
- gamma-aminobutyric acid [extracellular space] + chloride [extracellular space] + sodium(1+) [extracellular space] ⇌ gamma-aminobutyric acid [cytoplasm] + chloride [cytoplasm] + sodium(1+) [cytoplasm]. GABA transport by BGT, encoded by HGNC:11045.
- chloride [extracellular space] + ammonium [extracellular space] ⇌ chloride [cytoplasm] + ammonium [cytoplasm]. K+-Cl- cotransporter (NH4+), encoded by HGNC:10913 or HGNC:10914 or HGNC:10915.
- chloride [extracellular space] + potassium(1+) [extracellular space] ⇌ chloride [cytoplasm] + potassium(1+) [cytoplasm]. K+-Cl- cotransport, encoded by HGNC:10913 or HGNC:10914 or HGNC:10915 or HGNC:13818.
- 2 chloride [extracellular space] + sodium(1+) [extracellular space] + ammonium [extracellular space] ⇌ 2 chloride [cytoplasm] + sodium(1+) [cytoplasm] + ammonium [cytoplasm]. Na+-K+-Cl- cotransport (NH4+), encoded by HGNC:10910 or HGNC:10911.
- 2 chloride [extracellular space] + potassium(1+) [extracellular space] + sodium(1+) [extracellular space] ⇌ 2 chloride [cytoplasm] + potassium(1+) [cytoplasm] + sodium(1+) [cytoplasm]. Na+-K+-Cl- cotransport, encoded by HGNC:10910 or HGNC:10911.
- D-aspartate(1-) [extracellular space] + H+ [extracellular space] + potassium(1+) [cytoplasm] + 3 sodium(1+) [extracellular space] → D-aspartate(1-) [cytoplasm] + H+ [cytoplasm] + potassium(1+) [extracellular space] + 3 sodium(1+) [cytoplasm]. D-aspartate transport via Na, H symport and K antiport, encoded by HGNC:10939 or HGNC:10940 or HGNC:10941 or HGNC:10944 or HGNC:10945.
- D-aspartate(1-) [cytoplasm] ⇌ D-aspartate(1-) [extracellular space]. D-aspartate transport, extracellular, no gene assigned.
- ATP(4-) [cytoplasm] + H2O [cytoplasm] + potassium(1+) [extracellular space] + sodium(1+) [cytoplasm] → ADP(3-) [cytoplasm] + H+ [cytoplasm] + potassium(1+) [cytoplasm] + sodium(1+) [extracellular space] + phosphate [cytoplasm]. Na+/K+ exchanging ATPase (EC 3.6.3.9), encoded by (HGNC:14073 and HGNC:804) or (HGNC:14073 and HGNC:808) or (HGNC:799 and HGNC:804) or (HGNC:799 and HGNC:805) or (HGNC:799 and HGNC:806) or (HGNC:799 and HGNC:808) or (HGNC:800 and HGNC:804) or (HGNC:800 and HGNC:805) or (HGNC:800 and HGNC:808) or (HGNC:801 and HGNC:804) or (HGNC:801 and HGNC:805).
- L-aspartate(1-) [extracellular space] + H+ [extracellular space] + potassium(1+) [cytoplasm] + 3 sodium(1+) [extracellular space] → L-aspartate(1-) [cytoplasm] + H+ [cytoplasm] + potassium(1+) [extracellular space] + 3 sodium(1+) [cytoplasm]. L-aspartate transport via Na, H symport and K antiport, encoded by HGNC:10939 or HGNC:10940 or HGNC:10941 or HGNC:10944 or HGNC:10945.
- calcium(2+) [extracellular space] + potassium(1+) [extracellular space] + 4 sodium(1+) [cytoplasm] ⇌ calcium(2+) [cytoplasm] + potassium(1+) [cytoplasm] + 4 sodium(1+) [extracellular space]. Na+/Ca2+-K+ exchange, encoded by HGNC:10975 or HGNC:10976 or HGNC:10977 or HGNC:10978.
- ATP(4-) [cytoplasm] + calcium(2+) [cytoplasm] + H2O [cytoplasm] → ADP(3-) [cytoplasm] + calcium(2+) [extracellular space] + H+ [extracellular space] + phosphate [cytoplasm]. Ca ATPase, encoded by HGNC:814 or HGNC:815 or HGNC:816 or HGNC:817.
- calcium(2+) [cytoplasm] + 3 sodium(1+) [extracellular space] ⇌ calcium(2+) [extracellular space] + 3 sodium(1+) [cytoplasm]. calcium / sodium antiporter (1:3), reversible, encoded by HGNC:11068 or HGNC:11069 or HGNC:11070.
- 2-oxoglutarate(2-) [extracellular space] + 3 sodium(1+) [extracellular space] ⇌ 2-oxoglutarate(2-) [cytoplasm] + 3 sodium(1+) [cytoplasm]. AKG transport via sodium symport, encoded by HGNC:14430.
- 2-oxoglutarate(2-) [cytoplasm] + pyruvate [extracellular space] ⇌ 2-oxoglutarate(2-) [extracellular space] + pyruvate [cytoplasm]. Major Facilitator(MFS) TCDB:2.A.1.13.1, no gene assigned.
- H+ [extracellular space] + pyruvate [extracellular space] ⇌ H+ [cytoplasm] + pyruvate [cytoplasm]. pyruvate reversible transport via proton symport, encoded by HGNC:10922 or HGNC:10924 or HGNC:10928.
- acetoacetate [cytoplasm] + pyruvate [extracellular space] ⇌ acetoacetate [extracellular space] + pyruvate [cytoplasm]. Major Facilitator(MFS) TCDB:2.A.1.13.1, encoded by HGNC:10922.
- acetoacetate [extracellular space] + H+ [extracellular space] ⇌ acetoacetate [cytoplasm] + H+ [cytoplasm]. acetoacetate transport via proton symport, encoded by HGNC:10922 or HGNC:10928.
- acetate [extracellular space] + acetoacetate [cytoplasm] ⇌ acetate [cytoplasm] + acetoacetate [extracellular space]. Major Facilitator(MFS) TCDB:2.A.1.13.1, encoded by HGNC:10922.
- 2-hydroxybutyric acid [cytoplasm] + acetate [extracellular space] ⇌ 2-hydroxybutyric acid [extracellular space] + acetate [cytoplasm]. Major Facilitator(MFS) TCDB:2.A.1.13.1, encoded by HGNC:10922.
- 2-hydroxybutyric acid [extracellular space] + H+ [extracellular space] ⇌ 2-hydroxybutyric acid [cytoplasm] + H+ [cytoplasm]. 2-hydroxybutyrate cotransport with proton, encoded by HGNC:10922 or HGNC:10924 or HGNC:10928.
- 2-hydroxybutyric acid [extracellular space] + acetoacetate [cytoplasm] ⇌ 2-hydroxybutyric acid [cytoplasm] + acetoacetate [extracellular space]. Major Facilitator(MFS) TCDB:2.A.1.13.1, encoded by HGNC:10922.
- 2-hydroxybutyric acid [cytoplasm] + pyruvate [extracellular space] ⇌ 2-hydroxybutyric acid [extracellular space] + pyruvate [cytoplasm]. Major Facilitator(MFS) TCDB:2.A.1.13.1, encoded by HGNC:10922.
- 2-hydroxybutyric acid [cytoplasm] + formate [extracellular space] ⇌ 2-hydroxybutyric acid [extracellular space] + formate [cytoplasm]. Major Facilitator(MFS) TCDB:2.A.1.13.1, encoded by HGNC:10922.
- 2-hydroxybutyric acid [cytoplasm] + propionate [extracellular space] ⇌ 2-hydroxybutyric acid [extracellular space] + propionate [cytoplasm]. Major Facilitator(MFS) TCDB:2.A.1.13.1, encoded by HGNC:10922.
- 2-hydroxybutyric acid [cytoplasm] + (S)-lactate [extracellular space] ⇌ 2-hydroxybutyric acid [extracellular space] + (S)-lactate [cytoplasm]. Major Facilitator(MFS) TCDB:2.A.1.13.1, encoded by HGNC:10922.
- 2-hydroxybutyric acid [cytoplasm] + butyrate [extracellular space] ⇌ 2-hydroxybutyric acid [extracellular space] + butyrate [cytoplasm]. Major Facilitator(MFS) TCDB:2.A.1.13.1, encoded by HGNC:10922.
- 2-hydroxybutyric acid [cytoplasm] + (R)-3-hydroxybutyrate [extracellular space] ⇌ 2-hydroxybutyric acid [extracellular space] + (R)-3-hydroxybutyrate [cytoplasm]. Major Facilitator(MFS) TCDB:2.A.1.13.1, encoded by HGNC:10922.
- (R)-3-hydroxybutyrate [cytoplasm] + pyruvate [extracellular space] ⇌ (R)-3-hydroxybutyrate [extracellular space] + pyruvate [cytoplasm]. Major Facilitator(MFS) TCDB:2.A.1.13.1, encoded by HGNC:10922.
- acetate [extracellular space] + (R)-3-hydroxybutyrate [cytoplasm] ⇌ acetate [cytoplasm] + (R)-3-hydroxybutyrate [extracellular space]. Major Facilitator(MFS) TCDB:2.A.1.13.1, encoded by HGNC:10922.
- acetate [cytoplasm] + pyruvate [extracellular space] ⇌ acetate [extracellular space] + pyruvate [cytoplasm]. Major Facilitator(MFS) TCDB:2.A.1.13.1, encoded by HGNC:10922.
- acetate [extracellular space] + formate [cytoplasm] ⇌ acetate [cytoplasm] + formate [extracellular space]. Major Facilitator(MFS) TCDB:2.A.1.13.1, encoded by HGNC:10922.
- acetate [extracellular space] + propionate [cytoplasm] ⇌ acetate [cytoplasm] + propionate [extracellular space]. Major Facilitator(MFS) TCDB:2.A.1.13.1, encoded by HGNC:10922.
- acetate [extracellular space] + (S)-lactate [cytoplasm] ⇌ acetate [cytoplasm] + (S)-lactate [extracellular space]. Major Facilitator(MFS) TCDB:2.A.1.13.1, encoded by HGNC:10922.
- acetate [extracellular space] + butyrate [cytoplasm] ⇌ acetate [cytoplasm] + butyrate [extracellular space]. Major Facilitator(MFS) TCDB:2.A.1.13.1, encoded by HGNC:10922.
- butyrate [extracellular space] + H+ [extracellular space] ⇌ butyrate [cytoplasm] + H+ [cytoplasm]. Butyrate transport via proton symport, reversible, encoded by HGNC:10922.
- butyrate [cytoplasm] + pyruvate [extracellular space] ⇌ butyrate [extracellular space] + pyruvate [cytoplasm]. Major Facilitator(MFS) TCDB:2.A.1.13.1, encoded by HGNC:10922.
- butyrate [cytoplasm] + formate [extracellular space] ⇌ butyrate [extracellular space] + formate [cytoplasm]. Major Facilitator(MFS) TCDB:2.A.1.13.1, encoded by HGNC:10922.
- butyrate [cytoplasm] + propionate [extracellular space] ⇌ butyrate [extracellular space] + propionate [cytoplasm]. Major Facilitator(MFS) TCDB:2.A.1.13.1, encoded by HGNC:10922.
- acetoacetate [extracellular space] + butyrate [cytoplasm] ⇌ acetoacetate [cytoplasm] + butyrate [extracellular space]. Major Facilitator(MFS) TCDB:2.A.1.13.1, encoded by HGNC:10922.
- acetoacetate [cytoplasm] + formate [extracellular space] ⇌ acetoacetate [extracellular space] + formate [cytoplasm]. Major Facilitator(MFS) TCDB:2.A.1.13.1, encoded by HGNC:10922.
- acetoacetate [cytoplasm] + propionate [extracellular space] ⇌ acetoacetate [extracellular space] + propionate [cytoplasm]. Major Facilitator(MFS) TCDB:2.A.1.13.1, encoded by HGNC:10922.
- acetoacetate [cytoplasm] + (S)-lactate [extracellular space] ⇌ acetoacetate [extracellular space] + (S)-lactate [cytoplasm]. Major Facilitator(MFS) TCDB:2.A.1.13.1, encoded by HGNC:10922.
- acetoacetate [extracellular space] + (R)-3-hydroxybutyrate [cytoplasm] ⇌ acetoacetate [cytoplasm] + (R)-3-hydroxybutyrate [extracellular space]. Major Facilitator(MFS) TCDB:2.A.1.13.1, encoded by HGNC:10922.
- (R)-3-hydroxybutyrate [cytoplasm] + formate [extracellular space] ⇌ (R)-3-hydroxybutyrate [extracellular space] + formate [cytoplasm]. Major Facilitator(MFS) TCDB:2.A.1.13.1, encoded by HGNC:10922.
- (R)-3-hydroxybutyrate [cytoplasm] + propionate [extracellular space] ⇌ (R)-3-hydroxybutyrate [extracellular space] + propionate [cytoplasm]. Major Facilitator(MFS) TCDB:2.A.1.13.1, encoded by HGNC:10922.
- (R)-3-hydroxybutyrate [cytoplasm] + (S)-lactate [extracellular space] ⇌ (R)-3-hydroxybutyrate [extracellular space] + (S)-lactate [cytoplasm]. Major Facilitator(MFS) TCDB:2.A.1.13.1, encoded by HGNC:10922.
- (R)-3-hydroxybutyrate [cytoplasm] + butyrate [extracellular space] ⇌ (R)-3-hydroxybutyrate [extracellular space] + butyrate [cytoplasm]. Major Facilitator(MFS) TCDB:2.A.1.13.1, encoded by HGNC:10922.
- butyrate [cytoplasm] + (S)-lactate [extracellular space] ⇌ butyrate [extracellular space] + (S)-lactate [cytoplasm]. Major Facilitator(MFS) TCDB:2.A.1.13.1, encoded by HGNC:10922.
- H+ [extracellular space] + (S)-lactate [extracellular space] ⇌ H+ [cytoplasm] + (S)-lactate [cytoplasm]. L-lactate reversible transport via proton symport, encoded by HGNC:10922 or HGNC:10924 or HGNC:10928 or HGNC:16270.
- (S)-lactate [cytoplasm] + pyruvate [extracellular space] ⇌ (S)-lactate [extracellular space] + pyruvate [cytoplasm]. Major Facilitator(MFS) TCDB:2.A.1.13.1, encoded by HGNC:10922.
- formate [extracellular space] + (S)-lactate [cytoplasm] ⇌ formate [cytoplasm] + (S)-lactate [extracellular space]. Major Facilitator(MFS) TCDB:2.A.1.13.1, encoded by HGNC:10922.
- formate [cytoplasm] + pyruvate [extracellular space] ⇌ formate [extracellular space] + pyruvate [cytoplasm]. Major Facilitator(MFS) TCDB:2.A.1.13.1, encoded by HGNC:10922.
- formate [extracellular space] + propionate [cytoplasm] ⇌ formate [cytoplasm] + propionate [extracellular space]. Major Facilitator(MFS) TCDB:2.A.1.13.1, encoded by HGNC:10922.
- propionate [cytoplasm] + pyruvate [extracellular space] ⇌ propionate [extracellular space] + pyruvate [cytoplasm]. Major Facilitator(MFS) TCDB:2.A.1.13.1, encoded by HGNC:10922.
- (S)-lactate [cytoplasm] + propionate [extracellular space] ⇌ (S)-lactate [extracellular space] + propionate [cytoplasm]. Major Facilitator(MFS) TCDB:2.A.1.13.1, encoded by HGNC:10922.
- L-ascorbate [extracellular space] + sodium(1+) [extracellular space] ⇌ L-ascorbate [cytoplasm] + sodium(1+) [cytoplasm]. L-ascorbate transport via proton symport, encoded by HGNC:10973 or HGNC:10974.
- L-ascorbate [extracellular space] ⇌ L-ascorbate [cytoplasm]. L-ascorbate transport via facilitated diffusion, no gene assigned.
- citrate(3-) [extracellular space] + 2 sodium(1+) [extracellular space] ⇌ citrate(3-) [cytoplasm] + 2 sodium(1+) [cytoplasm]. citrate transport via sodium symport, encoded by HGNC:10917.
- citrate(3-) [extracellular space] + H+ [extracellular space] ⇌ citrate(3-) [cytoplasm] + H+ [cytoplasm]. Active transport, no gene assigned.
- citrate(3-) [extracellular space] + 4 sodium(1+) [extracellular space] ⇌ citrate(3-) [cytoplasm] + 4 sodium(1+) [cytoplasm]. citrate transport via sodium symport, encoded by HGNC:23089.
- creatine [extracellular space] + 2 sodium(1+) [extracellular space] ⇌ creatine [cytoplasm] + 2 sodium(1+) [cytoplasm]. Creatine transport (sodium symport) (2:1), encoded by HGNC:11055.
- creatine [cytoplasm] ⇌ creatine [extracellular space]. Neurotransmitter:Sodium Symporter (NSS) TCDB:2.A.22.3.4, encoded by HGNC:11055.
- palmitate [cytoplasm] + sodium(1+) [cytoplasm] ⇌ palmitate [extracellular space] + sodium(1+) [extracellular space]. fatty acid electroneutral transport, encoded by HGNC:10995 or HGNC:10997 or HGNC:10998.
- (R)-carnitine [extracellular space] + sodium(1+) [extracellular space] → (R)-carnitine [cytoplasm] + sodium(1+) [cytoplasm]. L-carnitine inward transport by Na+ symport, encoded by HGNC:10969.
- (R)-carnitine [extracellular space] ⇌ (R)-carnitine [cytoplasm]. L-carnitine reversible transport, encoded by HGNC:10969.
- sodium(1+) [cytoplasm] + oleate [cytoplasm] ⇌ sodium(1+) [extracellular space] + oleate [extracellular space]. fatty acid electroneutral transport, encoded by HGNC:10995.
- sodium(1+) [cytoplasm] + stearate [cytoplasm] ⇌ sodium(1+) [extracellular space] + stearate [extracellular space]. fatty acid electroneutral transport, encoded by HGNC:10995.
- arachidate [cytoplasm] + sodium(1+) [cytoplasm] ⇌ arachidate [extracellular space] + sodium(1+) [extracellular space]. fatty acid electroneutral transport, encoded by HGNC:10999.
- arachidate [extracellular space] → arachidate [cytoplasm]. arachidate transport by FAT, no gene assigned.
- all-cis-docosa-7,10,13,16-tetraenoic acid [cytoplasm] + sodium(1+) [cytoplasm] ⇌ all-cis-docosa-7,10,13,16-tetraenoic acid [extracellular space] + sodium(1+) [extracellular space]. fatty acid electroneutral transport, encoded by HGNC:10996 or HGNC:10999.
- all-cis-docosa-7,10,13,16-tetraenoic acid [extracellular space] ⇌ all-cis-docosa-7,10,13,16-tetraenoic acid [cytoplasm]. fatty acid transport via diffusion, no gene assigned.
- (4Z,7Z,10Z,13Z,16Z,19Z)-docosahexaenoate [cytoplasm] + sodium(1+) [cytoplasm] ⇌ (4Z,7Z,10Z,13Z,16Z,19Z)-docosahexaenoate [extracellular space] + sodium(1+) [extracellular space]. fatty acid electroneutral transport, encoded by HGNC:10996 or HGNC:10999.
- (4Z,7Z,10Z,13Z,16Z,19Z)-docosahexaenoate [extracellular space] ⇌ (4Z,7Z,10Z,13Z,16Z,19Z)-docosahexaenoate [cytoplasm]. fatty acid transport via diffusion, no gene assigned.
- lignocerate [cytoplasm] + sodium(1+) [cytoplasm] ⇌ lignocerate [extracellular space] + sodium(1+) [extracellular space]. fatty acid electroneutral transport, encoded by HGNC:10996 or HGNC:10999.
- ATP(4-) [cytoplasm] + coenzyme A(4-) [cytoplasm] + lignocerate [extracellular space] → AMP(2-) [cytoplasm] + diphosphate(3-) [cytoplasm] + tetracosanoyl-CoA(4-) [cytoplasm]. lignocerate transport by FATP, encoded by HGNC:10995 or HGNC:10996.
- sodium(1+) [cytoplasm] + (15Z)-tetracosenoate [cytoplasm] ⇌ sodium(1+) [extracellular space] + (15Z)-tetracosenoate [extracellular space]. fatty acid electroneutral transport, encoded by HGNC:10996 or HGNC:10999.
- D-glucopyranose [extracellular space] + sodium(1+) [extracellular space] ⇌ D-glucopyranose [cytoplasm] + sodium(1+) [cytoplasm]. glucose transport via sodium symport, encoded by HGNC:11037 or HGNC:11038 or HGNC:22146 or HGNC:23091 or HGNC:23155 or HGNC:28750.
- D-glucopyranose [extracellular space] + 2 H+ [extracellular space] ⇌ D-glucopyranose [cytoplasm] + 2 H+ [cytoplasm]. D-glucose transport in via proton symport, encoded by HGNC:11036.
- myo-inositol [extracellular space] + sodium(1+) [extracellular space] ⇌ myo-inositol [cytoplasm] + sodium(1+) [cytoplasm]. inositol transport via sodium symport, encoded by HGNC:11038.
- D-mannose [extracellular space] + sodium(1+) [extracellular space] ⇌ D-mannose [cytoplasm] + sodium(1+) [cytoplasm]. D-mannose transport via sodium cotransport, encoded by HGNC:22146 or HGNC:23155.
- D-mannose [extracellular space] ⇌ D-mannose [cytoplasm]. mannose transport (uniport), encoded by HGNC:11005 or HGNC:11006 or HGNC:11007.
- sodium(1+) [extracellular space] ⇌ sodium(1+) [cytoplasm]. sodium transport (uniport), encoded by HGNC:11036 or HGNC:11038 or HGNC:11040.
- 2 sodium(1+) [extracellular space] + noradrenaline [extracellular space] ⇌ 2 sodium(1+) [cytoplasm] + noradrenaline [cytoplasm]. Norepinephrine reversible transport in via sodium symport (1:2), encoded by HGNC:11048 or HGNC:11049.
- 2 sodium(1+) [extracellular space] + sulfate [extracellular space] ⇌ 2 sodium(1+) [cytoplasm] + sulfate [cytoplasm]. sulfate transport via sodium symport, encoded by HGNC:15827.
- 2 sodium(1+) [extracellular space] + succinate(2-) [extracellular space] ⇌ 2 sodium(1+) [cytoplasm] + succinate(2-) [cytoplasm]. succinate transport via sodium symport, encoded by HGNC:10917.
- 2 sodium(1+) [extracellular space] + taurine [extracellular space] ⇌ 2 sodium(1+) [cytoplasm] + taurine [cytoplasm]. taurine transport (sodium symport) (2:1), encoded by HGNC:11052.
- sodium(1+) [extracellular space] + pantothenic acid [extracellular space] ⇌ sodium(1+) [cytoplasm] + pantothenic acid [cytoplasm]. Active transport, no gene assigned.
- hydrogencarbonate [extracellular space] + sodium(1+) [extracellular space] ⇌ hydrogencarbonate [cytoplasm] + sodium(1+) [cytoplasm]. bicarbonate transport (Na/HCO3 cotransport), encoded by HGNC:11033.
- bis(beta-glucosyluronate)bilirubin [extracellular space] + hydrogencarbonate [cytoplasm] ⇌ bis(beta-glucosyluronate)bilirubin [cytoplasm] + hydrogencarbonate [extracellular space]. bilirubin beta-diglucuronide transport via bicarbonate countertransport, encoded by HGNC:10959.
- ATP(4-) [cytoplasm] + bis(beta-glucosyluronate)bilirubin [cytoplasm] + H2O [cytoplasm] → ADP(3-) [cytoplasm] + bis(beta-glucosyluronate)bilirubin [extracellular space] + H+ [cytoplasm] + phosphate [cytoplasm]. bilirubin beta-diglucuronide transport MDR, encoded by HGNC:51 or HGNC:53 or HGNC:54.
- bis(beta-glucosyluronate)bilirubin [extracellular space] ⇌ bis(beta-glucosyluronate)bilirubin [cytoplasm]. Organic anion transporter 5 Utilized transport, encoded by HGNC:18057.
- mono(glucosyluronic acid)bilirubin(2-) [extracellular space] + hydrogencarbonate [cytoplasm] ⇌ mono(glucosyluronic acid)bilirubin(2-) [cytoplasm] + hydrogencarbonate [extracellular space]. bilirubin monoglucuronide transport via bicarbonate countertransport, encoded by HGNC:10959 or HGNC:10961.
- ATP(4-) [cytoplasm] + mono(glucosyluronic acid)bilirubin(2-) [cytoplasm] + H2O [cytoplasm] → ADP(3-) [cytoplasm] + mono(glucosyluronic acid)bilirubin(2-) [extracellular space] + H+ [cytoplasm] + phosphate [cytoplasm]. bilirubin monoglucuronide transport MDR, encoded by HGNC:51.
- mono(glucosyluronic acid)bilirubin(2-) [extracellular space] ⇌ mono(glucosyluronic acid)bilirubin(2-) [cytoplasm]. Organic anion transporter 5 Utilized transport, encoded by HGNC:18057.
- bilirubin(2-) [extracellular space] + hydrogencarbonate [cytoplasm] ⇌ bilirubin(2-) [cytoplasm] + hydrogencarbonate [extracellular space]. bilirubin transport via bicarbonate countertransport, encoded by HGNC:10959.
- 17beta-estradiol 3-glucosiduronic acid [extracellular space] + hydrogencarbonate [cytoplasm] ⇌ 17beta-estradiol 3-glucosiduronic acid [cytoplasm] + hydrogencarbonate [extracellular space]. estradiol glucuronide transport via bicarbonate countertransport, encoded by HGNC:10953 or HGNC:10956 or HGNC:10959 or HGNC:10961 or HGNC:13819.
- estrone 3-sulfate(1-) [extracellular space] + hydrogencarbonate [cytoplasm] ⇌ estrone 3-sulfate(1-) [cytoplasm] + hydrogencarbonate [extracellular space]. estrone 3-sulfate transport via bicarbonate countertransport, encoded by HGNC:10952 or HGNC:10953 or HGNC:10956 or HGNC:10959 or HGNC:10961 or HGNC:10962 or HGNC:13819.
- estrone 3-sulfate(1-) [extracellular space] ⇌ estrone 3-sulfate(1-) [cytoplasm]. Organic anion transporter 5 Utilized transport, encoded by HGNC:18057.
- glycocholate [extracellular space] + hydrogencarbonate [cytoplasm] ⇌ glycocholate [cytoplasm] + hydrogencarbonate [extracellular space]. glycocholate transport via bicarbonate countertransport, encoded by HGNC:10956 or HGNC:10959 or HGNC:10961.
- glycocholate [extracellular space] ⇌ glycocholate [cytoplasm]. bile acid intracellular transport, no gene assigned.
- hydrogencarbonate [cytoplasm] + leukotriene C4(2-) [extracellular space] ⇌ hydrogencarbonate [extracellular space] + leukotriene C4(2-) [cytoplasm]. leukotriene C4 transport via bicarbonate countertransport, encoded by HGNC:10959 or HGNC:10961.
- hydrogencarbonate [cytoplasm] + taurocholate [extracellular space] ⇌ hydrogencarbonate [extracellular space] + taurocholate [cytoplasm]. taurocholate transport via bicarbonate countertransport, encoded by HGNC:10953 or HGNC:10956 or HGNC:10959 or HGNC:10961.
- taurolithocholic acid sulfate(2-) [extracellular space] + glutathionate(1-) [cytoplasm] + hydrogencarbonate [cytoplasm] ⇌ taurolithocholic acid sulfate(2-) [cytoplasm] + glutathionate(1-) [extracellular space] + hydrogencarbonate [extracellular space]. Resistance-Nodulation-Cell Division (RND) TCDB:2.A.60.1.14, encoded by HGNC:10956.
- taurolithocholic acid sulfate(2-) [extracellular space] + glutathionyl-leuc4 [cytoplasm] + hydrogencarbonate [cytoplasm] ⇌ taurolithocholic acid sulfate(2-) [cytoplasm] + glutathionyl-leuc4 [extracellular space] + hydrogencarbonate [extracellular space]. Resistance-Nodulation-Cell Division (RND) TCDB:2.A.60.1.14, encoded by HGNC:10956.
- glutathionyl-leuc4 [extracellular space] + hydrogencarbonate [extracellular space] + histaminium [cytoplasm] ⇌ glutathionyl-leuc4 [cytoplasm] + hydrogencarbonate [cytoplasm] + histaminium [extracellular space]. Resistance-Nodulation-Cell Division (RND) TCDB:2.A.60.1.14, encoded by HGNC:10956.
- glutathionyl-leuc4 [cytoplasm] + ATP(4-) [cytoplasm] + H2O [cytoplasm] → glutathionyl-leuc4 [extracellular space] + ADP(3-) [cytoplasm] + H+ [cytoplasm] + phosphate [cytoplasm]. ATP-binding Cassette (ABC) TCDB:3.A.1.208.15, encoded by HGNC:56.
- glutathionyl-leuc4 [extracellular space] + dopaminium(1+) [cytoplasm] + hydrogencarbonate [extracellular space] ⇌ glutathionyl-leuc4 [cytoplasm] + dopaminium(1+) [extracellular space] + hydrogencarbonate [cytoplasm]. Resistance-Nodulation-Cell Division (RND) TCDB:2.A.60.1.14, encoded by HGNC:10956.
- dopaminium(1+) [extracellular space] ⇌ dopaminium(1+) [cytoplasm]. Dopamine uniport, encoded by HGNC:10966 or HGNC:10967 or HGNC:10969.
- dopaminium(1+) [extracellular space] + glutathionate(1-) [cytoplasm] + hydrogencarbonate [cytoplasm] ⇌ dopaminium(1+) [cytoplasm] + glutathionate(1-) [extracellular space] + hydrogencarbonate [extracellular space]. Resistance-Nodulation-Cell Division (RND) TCDB:2.A.60.1.14, encoded by HGNC:10956.
- S-(2,4-dinitrophenyl)glutathione [extracellular space] + dopaminium(1+) [cytoplasm] + hydrogencarbonate [extracellular space] ⇌ S-(2,4-dinitrophenyl)glutathione [cytoplasm] + dopaminium(1+) [extracellular space] + hydrogencarbonate [cytoplasm]. Resistance-Nodulation-Cell Division (RND) TCDB:2.A.60.1.14, encoded by HGNC:10956.
- S-(2,4-dinitrophenyl)glutathione [cytoplasm] + ATP(4-) [cytoplasm] + H2O [cytoplasm] → S-(2,4-dinitrophenyl)glutathione [extracellular space] + ADP(3-) [cytoplasm] + H+ [cytoplasm] + phosphate [cytoplasm]. ATP-binding Cassette (ABC) TCDB:3.A.1.208.15, encoded by HGNC:56.
- S-(2,4-dinitrophenyl)glutathione [cytoplasm] + hydrogencarbonate [cytoplasm] + leukotriene A4(1-) [extracellular space] ⇌ S-(2,4-dinitrophenyl)glutathione [extracellular space] + hydrogencarbonate [extracellular space] + leukotriene A4(1-) [cytoplasm]. Resistance-Nodulation-Cell Division (RND) TCDB:2.A.60.1.5, encoded by HGNC:10959.
- S-(2,4-dinitrophenyl)glutathione [cytoplasm] + hydrogencarbonate [cytoplasm] + leukotriene B4(1-) [extracellular space] ⇌ S-(2,4-dinitrophenyl)glutathione [extracellular space] + hydrogencarbonate [extracellular space] + leukotriene B4(1-) [cytoplasm]. Resistance-Nodulation-Cell Division (RND) TCDB:2.A.60.1.5, encoded by HGNC:10959.
- S-(2,4-dinitrophenyl)glutathione [extracellular space] + hydrogencarbonate [extracellular space] + histaminium [cytoplasm] ⇌ S-(2,4-dinitrophenyl)glutathione [cytoplasm] + hydrogencarbonate [cytoplasm] + histaminium [extracellular space]. Resistance-Nodulation-Cell Division (RND) TCDB:2.A.60.1.14, encoded by HGNC:10956.
- glutathionate(1-) [cytoplasm] + hydrogencarbonate [cytoplasm] + leukotriene C4(2-) [extracellular space] ⇌ glutathionate(1-) [extracellular space] + hydrogencarbonate [extracellular space] + leukotriene C4(2-) [cytoplasm]. Resistance-Nodulation-Cell Division (RND) TCDB:2.A.60.1.5, encoded by HGNC:10959.
- glutathionate(1-) [cytoplasm] + hydrogencarbonate [cytoplasm] + histaminium [extracellular space] ⇌ glutathionate(1-) [extracellular space] + hydrogencarbonate [extracellular space] + histaminium [cytoplasm]. Resistance-Nodulation-Cell Division (RND) TCDB:2.A.60.1.14, encoded by HGNC:10956.
- S-glutathionyl-ethacrynic-acid [extracellular space] + hydrogencarbonate [extracellular space] + histaminium [cytoplasm] ⇌ S-glutathionyl-ethacrynic-acid [cytoplasm] + hydrogencarbonate [cytoplasm] + histaminium [extracellular space]. Resistance-Nodulation-Cell Division (RND) TCDB:2.A.60.1.14, encoded by HGNC:10956.
- S-glutathionyl-ethacrynic-acid [cytoplasm] + ATP(4-) [cytoplasm] + H2O [cytoplasm] → S-glutathionyl-ethacrynic-acid [extracellular space] + ADP(3-) [cytoplasm] + H+ [cytoplasm] + phosphate [cytoplasm]. ATP-binding Cassette (ABC) TCDB:3.A.1.208.15, encoded by HGNC:56.
- S-glutathionyl-ethacrynic-acid [extracellular space] + dopaminium(1+) [cytoplasm] + hydrogencarbonate [extracellular space] ⇌ S-glutathionyl-ethacrynic-acid [cytoplasm] + dopaminium(1+) [extracellular space] + hydrogencarbonate [cytoplasm]. Resistance-Nodulation-Cell Division (RND) TCDB:2.A.60.1.14, encoded by HGNC:10956.
- folic acid [extracellular space] + hydrogencarbonate [cytoplasm] ⇌ folic acid [cytoplasm] + hydrogencarbonate [extracellular space]. folate transport by OATP, encoded by HGNC:10956 or HGNC:10959.
- folic acid [extracellular space] + H2O [cytoplasm] ⇌ folic acid [cytoplasm] + H2O [extracellular space]. folate transport via anion exchange, encoded by HGNC:10937.
- ATP(4-) [cytoplasm] + folic acid [cytoplasm] + H2O [cytoplasm] → ADP(3-) [cytoplasm] + folic acid [extracellular space] + H+ [cytoplasm] + phosphate [cytoplasm]. folate transport by ABCA11, encoded by HGNC:14639 or HGNC:45 or HGNC:51 or HGNC:53 or HGNC:55 or HGNC:56 or HGNC:74.
- folic acid [extracellular space] + sulfate [cytoplasm] ⇌ folic acid [cytoplasm] + sulfate [extracellular space]. folate transport by OATS, encoded by HGNC:10971 or HGNC:10972 or HGNC:18120.
- oxalate(2-) [cytoplasm] + 2 sulfate [extracellular space] → oxalate(2-) [extracellular space] + 2 sulfate [cytoplasm]. sulfate transport via oxalate countertransport (2:1), encoded by HGNC:14472.
- histaminium [extracellular space] ⇌ histaminium [cytoplasm]. Histamine uniport, encoded by HGNC:10966 or HGNC:10967 or HGNC:10969.
- leukotriene C4(2-) [extracellular space] ⇌ leukotriene C4(2-) [cytoplasm]. Organic anion transporter 5 Utilized transport, encoded by HGNC:18057.
- leukotriene B4(1-) [extracellular space] ⇌ leukotriene B4(1-) [cytoplasm]. leukotriene B4 transport, encoded by HGNC:18057.
- leukotriene A4(1-) [extracellular space] ⇌ leukotriene A4(1-) [cytoplasm]. leukotriene A4 transport, encoded by HGNC:18057.
- taurocholate [extracellular space] ⇌ taurocholate [cytoplasm]. bile acid intracellular transport, no gene assigned.
- 1.5 sodium(1+) [extracellular space] + phosphate [extracellular space] ⇌ 1.5 sodium(1+) [cytoplasm] + phosphate [cytoplasm]. phosphate transport in/out via Na+ symporter, encoded by HGNC:10946 or HGNC:10947.
- 5-oxoprolinate [extracellular space] + 2 sodium(1+) [extracellular space] ⇌ 5-oxoprolinate [cytoplasm] + 2 sodium(1+) [cytoplasm]. Transport of 5-oxoprolinate, no gene assigned.
- sodium(1+) [extracellular space] + nicotinic acid [extracellular space] ⇌ sodium(1+) [cytoplasm] + nicotinic acid [cytoplasm]. nicotinate transport by SMCT1, encoded by HGNC:19119.
- noradrenaline [extracellular space] ⇌ noradrenaline [cytoplasm]. Norepinephrine uniport, encoded by HGNC:10967 or HGNC:10966 or HGNC:10966 or HGNC:10963.
- L-glutamate(1-) [extracellular space] + H+ [extracellular space] + potassium(1+) [cytoplasm] + 3 sodium(1+) [extracellular space] → L-glutamate(1-) [cytoplasm] + H+ [cytoplasm] + potassium(1+) [extracellular space] + 3 sodium(1+) [cytoplasm]. Glutamate transport via Na, H symport and K antiport, encoded by HGNC:10939 or HGNC:10940 or HGNC:10941 or HGNC:10944 or HGNC:10945.
- L-cystine [extracellular space] + L-glutamate(1-) [cytoplasm] → L-cystine [cytoplasm] + L-glutamate(1-) [extracellular space]. L-cystine/L-glutamate exchanger, encoded by HGNC:11026 and HGNC:11059.
- L-glutamate(1-) [extracellular space] + sodium(1+) [extracellular space] + L-proline [cytoplasm] → L-glutamate(1-) [cytoplasm] + sodium(1+) [cytoplasm] + L-proline [extracellular space]. glutamate intake by system ASCT-1 transporter, encoded by HGNC:10942.
- ATP(4-) [cytoplasm] + L-glutamate(1-) [cytoplasm] + H2O [cytoplasm] → ADP(3-) [cytoplasm] + L-glutamate(1-) [extracellular space] + H+ [cytoplasm] + phosphate [cytoplasm]. L-glutamate secretion via secretory vesicle (ATP driven) (EC 3.6.3.21), encoded by HGNC:16703 or HGNC:16704 or HGNC:20151.
- L-glutamate(1-) [cytoplasm] + orotate [extracellular space] ⇌ L-glutamate(1-) [extracellular space] + orotate [cytoplasm]. Orotate-Glutamate Antiport, encoded by HGNC:10971.
- orotate [extracellular space] ⇌ orotate [cytoplasm]. Postulated transport reaction, no gene assigned.
- sodium(1+) [extracellular space] + L-proline [extracellular space] + L-serine [cytoplasm] → sodium(1+) [cytoplasm] + L-proline [cytoplasm] + L-serine [extracellular space]. Y+LAT2 Utilized transport, encoded by HGNC:11064.
- sodium(1+) [extracellular space] + L-proline [cytoplasm] + L-serine [extracellular space] → sodium(1+) [cytoplasm] + L-proline [extracellular space] + L-serine [cytoplasm]. Y+LAT2 Utilized transport, encoded by HGNC:11064.
- L-methionine [cytoplasm] + sodium(1+) [extracellular space] + L-proline [extracellular space] → L-methionine [extracellular space] + sodium(1+) [cytoplasm] + L-proline [cytoplasm]. Y+LAT2 Utilized transport, encoded by HGNC:11064.